AGORA2 Streptococcus parauberis KRS 02083: NAD metabolism
Organism: Streptococcus parauberis KRS 02083
13 reactions and 16 genes.

reaction | equation | compartment | EC | gene rule | PMID
NADK: NAD Kinase | ATP + NAD+ → ADP + H+ + NADP+ | cytosol | 2.7.1.23 | SPJ1_RS03115 | -
NADK2: NAD kinase (dTTP) | dTTP + NAD+ → dTDP + H+ + NADP+ | cytosol | 2.7.1.23 | SPJ1_RS03115 | -
NMNAT: nicotinamide-nucleotide adenylyltransferase | ATP + H+ + NMN → NAD+ + Diphosphate | cytosol | 2.7.7.1, 2.7.7.18 | SPJ1_RS02795 | -
NMNPH: NMN phosphatase | ADP + H+ + NMN → ATP + N-Ribosylnicotinamide | cytosol | 3.1.3.2 | SPJ1_RS06050 | -
PNP: Purine-Nucleoside Phosphorylase | phosphate + N-Ribosylnicotinamide ⇌ H+ + Nicotinamide + alpha-D-Ribose 1-phosphate | cytosol | 2.4.2.-, 2.4.2.1 | (SPJ1_RS05405 or SPJ1_RS05410) or SPJ1_RS05405 or (WP_003107047.1 or WP_003104363.1) | -
NNAM: nicotinamidase | H2O + Nicotinamide → Nicotinate + Ammonium | cytosol | 3.5.1.19 | SPJ1_RS08050 | -
NAPRT: NAPRTase | H+ + Nicotinate + 5-Phospho-alpha-D-ribose 1-diphosphate → Nicotinate D-ribonucleotide + Diphosphate | cytosol | 2.4.2.11 | WP_003105446.1 or SPJ1_RS03985 | -
NNATr: Nicotinate-Nucleotide Adenylyltransferase | ATP + H+ + Nicotinate D-ribonucleotide → Deamino-NAD+ + Diphosphate | cytosol | 2.7.7.1, 2.7.7.18 | 1207545.3.567_4.peg | -
NADS1: NAD synthase (nh3) | ATP + Deamino-NAD+ + Ammonium → AMP + H+ + NAD+ + Diphosphate | cytosol | 6.3.1.5, 6.3.5.1 | 1207545.3.809.peg | -
NADS2: NAD Synthase (Glutamine-Hydrolysing) | ATP + Deamino-NAD+ + L-glutamine + H2O → AMP + L-glutamate + H+ + NAD+ + Diphosphate | cytosol | 6.3.5.1 | WP_003108979.1 | -
NNDMBRT: Nicotinate-nucleotide dimethylbenzimidazole phosphoribosyltransferase | 5,6-Dimethylbenzimidazole + Nicotinate D-ribonucleotide → N1-(5-Phospho-alpha-D-ribosyl)-5,6-dimethylbenzimidazole + H+ + Nicotinate | cytosol | 2.4.2.21 | - | -
NP1_r: nucleotide phosphatase | H+ + Nicotinate + alpha-D-Ribose 1-phosphate ⇌ Nicotinate D-ribonucleoside + phosphate | cytosol | 2.4.2.1 | (SPJ1_RS05410 or SPJ1_RS05405) or (WP_003107047.1 or WP_003104363.1) | -
NPR: NADH peroxidase | Hydrogen peroxide + H+ + NADH → 2 H2O + NAD+ | cytosol | - | (WP_003108107.1 or SPJ1_RS02990 or SPJ1_RS03885) or (WP_003108107.1 or SPJ1_RS02990 or SPJ1_RS03885) | -